Nucleotide metabolism - Hydrogenophilus thermoluteolus
KEGG pathway htl01232
Organism: Hydrogenophilus thermoluteolus (Prokaryotes > Bacteria > other Pseudomonadota > Hydrogenophilus)
Genes are placed on KEGG's reference pathway by orthology. The organism may not use every step.
Class: Pathway map

[Guanine ribonucleotide biosynthesis, IMP => GDP,GTP (module M00050, complete in this genome)]
1) IMP => Xanthosine 5'-phosphate. IMP + NAD+ + H2O <=> Xanthosine 5'-phosphate + NADH + H+ (R01130, EC 1.1.1.205). Catalysed by IMP dehydrogenase: guaB (HPTL_1155).
2) Xanthosine 5'-phosphate => GMP. ATP + Xanthosine 5'-phosphate + Ammonia <=> AMP + Diphosphate + GMP (R01230, EC 6.3.5.2). Catalysed by GMP synthase (glutamine-hydrolysing): guaA (HPTL_1154). Alternatively: ATP + Xanthosine 5'-phosphate + L-Glutamine + H2O <=> AMP + Diphosphate + GMP + L-Glutamate (R01231, EC 6.3.5.2). Catalysed by GMP synthase (glutamine-hydrolysing): guaA.
3) GMP <=> GDP. ATP + GMP <=> ADP + GDP (R00332, EC 2.7.4.8). Catalysed by guanylate kinase: HPTL_1919.
4) GDP <=> GTP. ATP + GDP <=> ADP + GTP (R00330, EC 2.7.4.6). Catalysed by nucleoside-diphosphate kinase: ndk (HPTL_0423).

[Pyrimidine ribonucleotide biosynthesis, UMP => UDP/UTP,CDP/CTP (module M00052, complete in this genome)]
1) UMP <=> UDP. ATP + UMP <=> ADP + UDP (R00158, EC 2.7.4.22). Catalysed by uridylate kinase: HPTL_0859.
2) UDP <=> UTP. ATP + UDP <=> ADP + UTP (R00156, EC 2.7.4.6). Catalysed by nucleoside-diphosphate kinase: ndk.
3) UTP => CTP. ATP + UTP + Ammonia <=> ADP + Orthophosphate + CTP (R00571, EC 6.3.4.2). Catalysed by CTP synthase: HPTL_1581. Alternatively: ATP + UTP + L-Glutamine + H2O <=> ADP + Orthophosphate + CTP + L-Glutamate (R00573, EC 6.3.4.2). Catalysed by CTP synthase: HPTL_1581.
4) CTP <=> CDP. ATP + CDP <=> ADP + CTP (R00570, EC 2.7.4.6). Catalysed by nucleoside-diphosphate kinase: ndk.

[Adenine ribonucleotide biosynthesis, IMP => ADP,ATP (module M00049, complete in this genome)]
1) IMP => N6-(1,2-Dicarboxyethyl)-AMP. GTP + IMP + L-Aspartate <=> GDP + Orthophosphate + N6-(1,2-Dicarboxyethyl)-AMP (R01135, EC 6.3.4.4). Catalysed by adenylosuccinate synthase: purA (HPTL_0437).
2) N6-(1,2-Dicarboxyethyl)-AMP => AMP. N6-(1,2-Dicarboxyethyl)-AMP <=> Fumarate + AMP (R01083, EC 4.3.2.2). Catalysed by adenylosuccinate lyase: HPTL_0782.
3) AMP <=> ADP. ATP + AMP <=> 2 ADP (R00127, EC 2.7.4.3). Catalysed by adenylate kinase: adk (HPTL_1516).
4) ADP <=> ATP. ATP + NDP <=> ADP + Nucleoside triphosphate (R00331, EC 2.7.4.6). Catalysed by nucleoside-diphosphate kinase: ndk.

[Deoxyribonucleotide biosynthesis, ADP/GDP/CDP/UDP => dATP/dGTP/dCTP/dUTP (module M00053, partly present)]
1) ADP => dADP. dADP + Thioredoxin disulfide + H2O <=> Thioredoxin + ADP (R02017, EC 1.17.4.1). Catalysed by ribonucleoside-diphosphate reductase alpha chain: HPTL_1508.
2) dADP <=> dATP. ATP + dADP <=> ADP + dATP (R01137, EC 2.7.4.6). Catalysed by nucleoside-diphosphate kinase: ndk.
3) New starting compound: GDP => dGDP. dGDP + Thioredoxin disulfide + H2O <=> GDP + Thioredoxin (R02019, EC 1.17.4.1). Catalysed by ribonucleoside-diphosphate reductase alpha chain: HPTL_1508.
4) dGDP <=> dGTP. ATP + dGDP <=> ADP + dGTP (R01857, EC 2.7.4.6). Catalysed by nucleoside-diphosphate kinase: ndk.
5) New starting compound: CDP => dCDP. dCDP + Thioredoxin disulfide + H2O <=> Thioredoxin + CDP (R02024, EC 1.17.4.1). Catalysed by ribonucleoside-diphosphate reductase alpha chain: HPTL_1508.
6) dCDP <=> dCTP. ATP + dCDP <=> ADP + dCTP (R02326, EC 2.7.4.6). Catalysed by nucleoside-diphosphate kinase: ndk.
7) New starting compound: UDP <=> dUDP. dUDP + Thioredoxin disulfide + H2O <=> Thioredoxin + UDP (R02018, EC 1.17.4.1). Catalysed by ribonucleoside-diphosphate reductase alpha chain: HPTL_1508.
8) dUDP <=> dUTP. ATP + dUDP <=> ADP + dUTP (R02331, EC 2.7.4.6). Catalysed by nucleoside-diphosphate kinase: ndk.

[Pyrimidine deoxyribonucleotide biosynthesis, UDP => dTTP (module M00938, partly present)]
1) UDP <=> dUDP. Reaction R02018 (HPTL_1508), as in step 7 of module M00053.
2) dUDP <=> dUTP. Reaction R02331 (ndk), as in step 8 of module M00053.
3) dUTP => dUMP. dUTP + H2O <=> dUMP + Diphosphate (R02100, EC 3.6.1.23). Catalysed by dUTP diphosphatase: HPTL_0803.
4) dUMP => dTMP. dUMP + 5,10-Methylenetetrahydrofolate <=> Dihydrofolate + dTMP (R02101, EC 2.1.1.45). Catalysed by thymidylate synthase: HPTL_0910.
5) dTMP => dTDP. ATP + dTMP <=> ADP + dTDP (R02094, EC 2.7.4.9). Catalysed by dTMP kinase: HPTL_1104.
6) dTDP <=> dTTP. ATP + dTDP <=> ADP + dTTP (R02093, EC 2.7.4.6). Catalysed by nucleoside-diphosphate kinase: ndk.

[Adenine ribonucleotide degradation, AMP => Urate (module M00958, partly present)]
1) AMP => IMP. Reaction R00181. No gene is listed for this step.
2) IMP => Inosine. IMP + H2O <=> Inosine + Orthophosphate (R01126, EC 3.1.3.5). Catalysed by 5'/3'-nucleotidase: surE (HPTL_1821).
3) From the substrate of step 1: AMP => Adenosine. AMP + H2O <=> Adenosine + Orthophosphate (R00183, EC 3.1.3.5). Catalysed by 5'/3'-nucleotidase: surE.
4) Adenosine => Inosine. Adenosine + H2O <=> Inosine + Ammonia (R01560, EC 3.5.4.4). Catalysed by purine-nucleoside/S-methyl-5'-thioadenosine phosphorylase / adenosine deaminase: HPTL_1377.
5) Inosine <=> Hypoxanthine. Inosine + Orthophosphate <=> Hypoxanthine + alpha-D-Ribose 1-phosphate (R01863, EC 2.4.2.1). Catalysed by purine-nucleoside/S-methyl-5'-thioadenosine phosphorylase / adenosine deaminase: HPTL_1377.
6) Hypoxanthine => Xanthine. Reaction R01768 or R01769. No gene is listed for this step.
7) Xanthine => Urate. Reaction R02103 or R02107. No gene is listed for this step.

[Guanine ribonucleotide degradation, GMP => Urate (module M00959, partly present)]
1) GMP => Guanosine. GMP + H2O <=> Guanosine + Orthophosphate (R01227, EC 3.1.3.5). Catalysed by 5'/3'-nucleotidase: surE.
2) Guanosine <=> Guanine. Guanosine + Orthophosphate <=> Guanine + alpha-D-Ribose 1-phosphate (R02147, EC 2.4.2.1). Catalysed by purine-nucleoside/S-methyl-5'-thioadenosine phosphorylase / adenosine deaminase: HPTL_1377.
3) Guanine => Xanthine. Reaction R01676. No gene is listed for this step.
4) Xanthine => Urate. Reaction R02103 or R02107. No gene is listed for this step.

[Further reactions]
- Adenine <=> AMP. AMP + Diphosphate <=> Adenine + 5-Phospho-alpha-D-ribose 1-diphosphate (R00190, EC 2.4.2.7). Catalysed by adenine phosphoribosyltransferase: apt (HPTL_1792).
- Hypoxanthine => IMP. IMP + Diphosphate <=> Hypoxanthine + 5-Phospho-alpha-D-ribose 1-diphosphate (R01132, EC 2.4.2.8). Catalysed by hypoxanthine phosphoribosyltransferase: HPTL_0166.
- dGMP => Deoxyguanosine. dGMP + H2O <=> Deoxyguanosine + Orthophosphate (R01968, EC 3.1.3.5). Catalysed by 5'/3'-nucleotidase: surE.
- Guanine => GMP. GMP + Diphosphate <=> Guanine + 5-Phospho-alpha-D-ribose 1-diphosphate (R01229, EC 2.4.2.8). Catalysed by hypoxanthine phosphoribosyltransferase: HPTL_0166.
- dGMP <=> dGDP. ATP + dGMP <=> ADP + dGDP (R02090, EC 2.7.4.8). Catalysed by guanylate kinase: HPTL_1919.
- Uracil => UMP. UMP + Diphosphate <=> Uracil + 5-Phospho-alpha-D-ribose 1-diphosphate (R00966, EC 2.4.2.9). Catalysed by pyrimidine operon attenuation protein / uracil phosphoribosyltransferase: HPTL_1725.
- UMP => Uridine. UMP + H2O <=> Uridine + Orthophosphate (R00963, EC 3.1.3.5). Catalysed by 5'/3'-nucleotidase: surE.
- CMP => Cytidine. CMP + H2O <=> Cytidine + Orthophosphate (R00511, EC 3.1.3.5). Catalysed by 5'/3'-nucleotidase: surE.
- dUMP => dUDP. ATP + dUMP <=> ADP + dUDP (R02098, EC 2.7.4.9). Catalysed by dTMP kinase: HPTL_1104.
- dUMP => Deoxyuridine. dUMP + H2O <=> Deoxyuridine + Orthophosphate (R02102, EC 3.1.3.5). Catalysed by 5'/3'-nucleotidase: surE.
- dCMP => Deoxycytidine. dCMP + H2O <=> Deoxycytidine + Orthophosphate (R01664, EC 3.1.3.5). Catalysed by 5'/3'-nucleotidase: surE.
- dCTP => dUTP. dCTP + H2O <=> dUTP + Ammonia (R02325, EC 3.5.4.13). Catalysed by dCTP deaminase: HPTL_0907.
- dTMP => Thymidine. dTMP + H2O <=> Thymidine + Orthophosphate (R01569, EC 3.1.3.5). Catalysed by 5'/3'-nucleotidase: surE.
- dTTP => dTMP. dTTP + H2O <=> dTMP + Diphosphate (R11323, EC 3.6.1.-). Catalysed by nucleoside triphosphate pyrophosphatase: HPTL_0218.
- Adenosine <=> AMP. ATP + Adenosine <=> ADP + AMP (R00185, EC 2.7.1.20). Catalysed by adenosine kinase: HPTL_0737.
- Adenosine <=> Adenine. Adenosine + Orthophosphate <=> Adenine + alpha-D-Ribose 1-phosphate (R01561, EC 2.4.2.1). Catalysed by purine-nucleoside/S-methyl-5'-thioadenosine phosphorylase / adenosine deaminase: HPTL_1377.
- Xanthine => Xanthosine 5'-phosphate. Xanthosine 5'-phosphate + Diphosphate <=> Xanthine + 5-Phospho-alpha-D-ribose 1-diphosphate (R02142, EC 2.4.2.8). Catalysed by hypoxanthine phosphoribosyltransferase: HPTL_0166.
- Xanthosine 5'-phosphate => Xanthosine. Xanthosine 5'-phosphate + H2O <=> Xanthosine + Orthophosphate (R02719, EC 3.1.3.5). Catalysed by 5'/3'-nucleotidase: surE.
- UTP => UMP. UTP + H2O <=> UMP + Diphosphate (R00662, EC 3.6.1.-). Catalysed by nucleoside triphosphate pyrophosphatase: HPTL_0218.
- CTP => CMP. CTP + H2O <=> CMP + Diphosphate (R00515, EC 3.6.1.-). Catalysed by nucleoside triphosphate pyrophosphatase: HPTL_0218.
- XTP => Xanthosine 5'-phosphate. XTP + H2O <=> Xanthosine 5'-phosphate + Diphosphate (R02720, EC 3.6.1.66). Catalysed by XTP/dITP diphosphohydrolase: HPTL_1914.
- dIDP <=> dITP. ATP + dIDP <=> ADP + dITP (R03530, EC 2.7.4.6). Catalysed by nucleoside-diphosphate kinase: ndk.
- dITP => 2'-Deoxyinosine 5'-phosphate. dITP + H2O <=> 2'-Deoxyinosine 5'-phosphate + Diphosphate (R03531, EC 3.6.1.66). Catalysed by XTP/dITP diphosphohydrolase: HPTL_1914.
- 2'-Deoxyinosine 5'-phosphate => Deoxyinosine. 2'-Deoxyinosine 5'-phosphate + H2O <=> Deoxyinosine + Orthophosphate (R12958, EC 3.1.3.5). Catalysed by 5'/3'-nucleotidase: surE.
- IDP <=> ITP. ATP + IDP <=> ADP + ITP (R00722, EC 2.7.4.6). Catalysed by nucleoside-diphosphate kinase: ndk.
- dAMP <=> dADP. ATP + dAMP <=> ADP + dADP (R01547, EC 2.7.4.3). Catalysed by adenylate kinase: adk.
- dAMP => Deoxyadenosine. dAMP + H2O <=> Deoxyadenosine + Orthophosphate (R02088, EC 3.1.3.5). Catalysed by 5'/3'-nucleotidase: surE.

[Modules complete in this genome]
- Adenine ribonucleotide biosynthesis, IMP => ADP,ATP (M00049)
- Guanine ribonucleotide biosynthesis, IMP => GDP,GTP (M00050)
- Pyrimidine ribonucleotide biosynthesis, UMP => UDP/UTP,CDP/CTP (M00052)
